A KEGG organism pathway
Organism: Phyllostomus discolor (pale spear-nosed bat) (Eukaryotes > Animals > Mammals > Chiroptera) (part 8 of 14)
Genes are placed on KEGG's reference pathway by orthology. The organism may not use every step.

Further reactions:
- (9Z,12Z,15Z)-Octadecatrienoic acid <=> Phosphatidylcholine. Phosphatidylcholine + H2O <=> 1-Acyl-sn-glycero-3-phosphocholine + (9Z,12Z,15Z)-Octadecatrienoic acid (R07859, EC 3.1.1.4). Catalysed by secretory phospholipase A2: PLA2G12A (114493254), PLA2G5 (114496871), PLA2G2F (114496872), PLA2G2C (114496873), PLA2G12B (114497843), PLA2G2A (114497928), PLA2G2D (114497980), PLA2G2E (114498035), 114501896, 114505114, PLA2G1B (114509091), PLA2G3 (114509997); phospholipase B1, membrane-associated: PLB1 (114499946); cytosolic phospholipase A2: PLA2G4D (114492224), PLA2G4E (114492506), PLA2G4F (114492507), PLA2G4B (114492921), PLA2G4A (114512046); calcium-independent phospholipase A2: PLA2G6 (114514043); HRAS-like suppressor 3: PLAAT2 (114499146), 114499917.
- Phosphatidylcholine <=> Phosphatidate. Phosphatidylcholine + H2O <=> Phosphatidate + Choline (R01310, EC 3.1.4.4). Catalysed by phospholipase D1/2: PLD1 (114490843), PLD2 (114515080); phospholipase D3/4: PLD4 (114492105), PLD3 (114511064).
- Phosphatidylcholine <=> Phosphatidylserine. Phosphatidylcholine + L-Serine <=> Phosphatidylserine + Choline (R07377). Catalysed by phosphatidylserine synthase 1: PTDSS1 (114514610).
- (9Z,12Z,15Z)-Octadecatrienoic acid <=> Phosphatidylcholine. Phosphatidylcholine + H2O <=> 2-Acyl-sn-glycero-3-phosphocholine + (9Z,12Z,15Z)-Octadecatrienoic acid (R07860, EC 3.1.1.32). Catalysed by HRAS-like suppressor 3: PLAAT2, 114499917.
- Phenylpyruvate <=> 2-Hydroxyphenylacetate. Phenylpyruvate + Oxygen <=> 2-Hydroxyphenylacetate + CO2 (R01372, EC 1.13.11.27). Catalysed by 4-hydroxyphenylpyruvate dioxygenase: HPD.
- Phenylpyruvate <=> 2-Hydroxy-3-phenylpropenoate (R01378, EC 5.3.2.1). Catalysed by phenylpyruvate tautomerase: MIF (114509758).
- L-Phenylalanine <=> Phenylpyruvate. L-Phenylalanine + H2O + Oxygen <=> Phenylpyruvate + Ammonia + Hydrogen peroxide (R00689, EC 1.4.3.2). Catalysed by L-amino-acid oxidase: IL4I1.
- Phenylacetic acid <=> Phenylacetaldehyde. Phenylacetaldehyde + NAD+ + H2O <=> Phenylacetic acid + NADH + H+ (R02536, EC 1.2.1.5). Catalysed by aldehyde dehydrogenase (NAD(P)+): ALDH3B1, 114499950, ALDH3A1.
- Phenylacetic acid <=> Phenylacetaldehyde. Phenylacetaldehyde + NADP+ + H2O <=> Phenylacetic acid + NADPH + H+ (R02537, EC 1.2.1.5). Catalysed by aldehyde dehydrogenase (NAD(P)+): ALDH3B1, 114499950, ALDH3A1.
- 3-Fumarylpyruvate <=> Fumarate + Pyruvate. 3-Fumarylpyruvate + H2O <=> Fumarate + Pyruvate (R01085, EC 3.7.1.5). Catalysed by acylpyruvate hydrolase: FAHD1 (114498371).
- Gentisate aldehyde <=> 2,5-Dihydroxybenzoate. 2,5-Dihydroxybenzoate + Hydrogen peroxide <=> Gentisate aldehyde + Oxygen + H2O (R02657, EC 1.2.3.1). Catalysed by aldehyde oxidase: 114494690, 114495389.
- L-Phenylalanine <=> Phenethylamine. L-Phenylalanine <=> Phenethylamine + CO2 (R00699, EC 4.1.1.28). Catalysed by aromatic-L-amino-acid/L-tryptophan decarboxylase: DDC.
- L-Phenylalanine <=> L-Tyrosine. Tetrahydrobiopterin + L-Phenylalanine + Oxygen <=> Dihydrobiopterin + L-Tyrosine + H2O (R01795, EC 1.14.16.1). Catalysed by phenylalanine-4-hydroxylase: PAH (114513127).
- L-Tyrosine + 3,4-Dihydroxy-L-phenylalanine <=> Dopaquinone. 3,4-Dihydroxy-L-phenylalanine + L-Tyrosine + Oxygen <=> Dopaquinone + 3,4-Dihydroxy-L-phenylalanine + H2O (R02078, EC 1.14.18.1). Catalysed by tyrosinase: TYR.
- 3-(4-Hydroxyphenyl)pyruvate <=> 2-Hydroxy-3-(4-hydroxyphenyl)propenoate (R03342, EC 5.3.2.1). Catalysed by phenylpyruvate tautomerase: MIF.
- 4-Hydroxyphenylacetaldehyde <=> 4-Hydroxyphenylacetate. 4-Hydroxyphenylacetaldehyde + NAD+ + H2O <=> 4-Hydroxyphenylacetate + NADH + H+ (R02695, EC 1.2.1.5). Catalysed by aldehyde dehydrogenase (NAD(P)+): ALDH3B1, 114499950, ALDH3A1.
- 4-Hydroxyphenylacetaldehyde <=> 4-Hydroxyphenylacetate. 4-Hydroxyphenylacetaldehyde + NADP+ + H2O <=> 4-Hydroxyphenylacetate + NADPH + H+ (R02697, EC 1.2.1.5). Catalysed by aldehyde dehydrogenase (NAD(P)+): ALDH3B1, 114499950, ALDH3A1.
- Mandelonitrile <=> Prunasin. Prunasin + H2O <=> Mandelonitrile + D-Glucose (R02558, EC 3.2.1.21). Catalysed by beta-glucosidase: 114491563.
- Prunasin <=> Amygdalin. Prunasin + D-Glucose <=> Amygdalin + H2O (R02985, EC 3.2.1.21). Catalysed by beta-glucosidase: 114491563.
- Quercetin <=> Isoquercitrin. Isoquercitrin + H2O <=> Quercetin + beta-D-Glucose (R13065, EC 3.2.1.21). Catalysed by beta-glucosidase: 114491563.
- 4-Coumaryl alcohol <=> p-Hydroxyphenyl lignin (R04007, EC 1.11.1.7). Catalysed by peroxiredoxin 6: PRDX6 (114511925).
- Coniferyl alcohol <=> Guaiacyl lignin (R02596, EC 1.11.1.7). Catalysed by peroxiredoxin 6: PRDX6.
- Sinapyl alcohol <=> Syringyl lignin (R03919, EC 1.11.1.7). Catalysed by peroxiredoxin 6: PRDX6.
- cis-Aconitate <=> Itaconate. cis-Aconitate <=> Itaconate + CO2 (R02243, EC 4.1.1.6). Catalysed by aconitate decarboxylase: ACOD1 (114508443).
- Citrate <=> beta-Citryl-L-glutamate. ATP + Citrate + L-Glutamate <=> ADP + Orthophosphate + beta-Citryl-L-glutamate (R10677, EC 6.3.1.17). Catalysed by beta-citrylglutamate/N-acetylaspartylglutamate synthase: RIMKLB (114514072).
- 3-Phospho-D-glyceroyl phosphate <=> 2,3-Bisphospho-D-glycerate (R01662, EC 5.4.2.4). Catalysed by bisphosphoglycerate/phosphoglycerate mutase: BPGM.
- 2,3-Bisphospho-D-glycerate <=> 3-Phospho-D-glycerate. 2,3-Bisphospho-D-glycerate + Protein histidine <=> 3-Phospho-D-glycerate + Protein N(tau)-phospho-L-histidine (R01516, EC 5.4.2.11). Catalysed by bisphosphoglycerate/phosphoglycerate mutase: BPGM.
- 2,3-Bisphospho-D-glycerate <=> 2-Phospho-D-glycerate. 2,3-Bisphospho-D-glycerate + H2O <=> 2-Phospho-D-glycerate + Orthophosphate (R09532, EC 3.1.3.80). Catalysed by multiple inositol-polyphosphate phosphatase / 2,3-bisphosphoglycerate 3-phosphatase: MINPP1 (114496574).
- D-Ribulose 5-phosphate <=> D-Ribulose. ATP + D-Ribulose <=> ADP + D-Ribulose 5-phosphate (R01526, EC 2.7.1.47). Catalysed by D-ribulokinase: FGGY (114497666).
- GTP <=> GMP. GTP + H2O <=> GMP + Diphosphate (R00426, EC 3.6.1.9). Catalysed by ectonucleotide pyrophosphatase/phosphodiesterase family member 1/3: ENPP1, ENPP3.
- GMP <=> GDP. GDP + H2O <=> GMP + Orthophosphate (R00328, EC 3.6.1.5, 3.6.1.6). Catalysed by apyrase: ENTPD1, ENTPD3, ENTPD8; ectonucleoside triphosphate diphosphohydrolase 5/6: ENTPD5 (114493302), ENTPD6 (114506037); soluble calcium-activated nucleotidase 1: CANT1 (114504004), 114504111; ectonucleoside triphosphate diphosphohydrolase 4: ENTPD4 (114502629).
- GDP <=> GTP. GTP + H2O <=> GDP + Orthophosphate (R00335, EC 3.6.1.5). Catalysed by apyrase: ENTPD1, ENTPD3, ENTPD8.
- Guanosine 3'-diphosphate 5'-triphosphate <=> Guanosine 3',5'-bis(diphosphate). Guanosine 3'-diphosphate 5'-triphosphate + H2O <=> Guanosine 3',5'-bis(diphosphate) + Orthophosphate (R03409, EC 3.6.1.11). Catalysed by exopolyphosphatase: PRUNE1 (114488898).
- Guanosine 3',5'-bis(diphosphate) <=> GDP. Guanosine 3',5'-bis(diphosphate) + H2O <=> GDP + Diphosphate (R00336, EC 3.1.7.2). Catalysed by guanosine-3',5'-bis(diphosphate) 3'-pyrophosphohydrolase: HDDC3 (114488541).
- GDP <=> GTP. GTP + Pyruvate <=> GDP + Phosphoenolpyruvate (R00430, EC 2.7.1.40). Catalysed by pyruvate kinase: PKM; pyruvate kinase isozymes R/L: PKLR.
- GTP <=> 3',5'-Cyclic GMP. GTP <=> 3',5'-Cyclic GMP + Diphosphate (R00434, EC 4.6.1.1, 4.6.1.2). Catalysed by adenylate cyclase 1: 114490247; adenylate cyclase 2: ADCY2 (114508056); adenylate cyclase 3: ADCY3 (114500049); adenylate cyclase 4: ADCY4 (114492860); adenylate cyclase 5: ADCY5 (114490544); adenylate cyclase 6: ADCY6 (114512738); adenylate cyclase 7: ADCY7 (114488191); adenylate cyclase 8: ADCY8 (114514654); adenylate cyclase 9: 114503776, ADCY9 (114505902); adenylate cyclase 10: 114495487, ADCY10 (114511998); guanylate cyclase soluble subunit alpha: GUCY1A2 (114499678), GUCY1A1 (114503554); guanylate cyclase soluble subunit beta: GUCY1B1 (114503473); heat-stable enterotoxin receptor: GUCY2C (114513616); guanylate cyclase 2D/E: GUCY2D (114515200); guanylate cyclase 2F: GUCY2F (114505549); atrial natriuretic peptide receptor 1: NPR1 (114488864); atrial natriuretic peptide receptor 2: NPR2 (114493137); guanylate cyclase 2G: 114497038.
- 3',5'-Cyclic GMP <=> GMP. 3',5'-Cyclic GMP + H2O <=> GMP (R01234, EC 3.1.4.17, 3.1.4.35). Catalysed by rod cGMP-specific 3',5'-cyclic phosphodiesterase subunit alpha: PDE6A (114509553); cGMP-inhibited 3',5'-cyclic phosphodiesterase B: PDE3B (114498411); dual 3',5'-cyclic-AMP and -GMP phosphodiesterase 11: PDE11A (114495518); calcium/calmodulin-dependent 3',5'-cyclic nucleotide phosphodiesterase: PDE1A (114494449), PDE1C (114508177), PDE1B (114513032); rod cGMP-specific 3',5'-cyclic phosphodiesterase subunit beta: PDE6B (114489948); cone cGMP-specific 3',5'-cyclic phosphodiesterase subunit alpha': PDE6C (114497251); retinal rod rhodopsin-sensitive cGMP 3',5'-cyclic phosphodiesterase subunit delta: PDE6D (114494368); retinal rod rhodopsin-sensitive cGMP 3',5'-cyclic phosphodiesterase subunit gamma: PDE6G (114503994); retinal cone rhodopsin-sensitive cGMP 3',5'-cyclic phosphodiesterase subunit gamma: PDE6H (114514139); high affinity cGMP-specific 3',5'-cyclic phosphodiesterase 9: PDE9A (114490524); cGMP-specific 3',5'-cyclic phosphodiesterase: PDE5A (114503232); cGMP-dependent 3',5'-cyclic phosphodiesterase: PDE2A (114499442); cAMP and cAMP-inhibited cGMP 3',5'-cyclic phosphodiesterase 10: PDE10A (114490092); cGMP-inhibited 3',5'-cyclic phosphodiesterase A: PDE3A (114513169).
- Guanine <=> GMP. GMP + Diphosphate <=> Guanine + 5-Phospho-alpha-D-ribose 1-diphosphate (R01229, EC 2.4.2.8). Catalysed by hypoxanthine phosphoribosyltransferase: HPRT1 (114504980).
- Xanthine <=> Xanthosine 5'-phosphate. Xanthosine 5'-phosphate + Diphosphate <=> Xanthine + 5-Phospho-alpha-D-ribose 1-diphosphate (R02142, EC 2.4.2.8). Catalysed by hypoxanthine phosphoribosyltransferase: HPRT1.
- Xanthosine 5'-phosphate <=> Xanthosine. Xanthosine 5'-phosphate + H2O <=> Xanthosine + Orthophosphate (R02719, EC 3.1.3.5). Catalysed by 5'-nucleotidase: NT5C2, NT5C1A, NT5C1B, NT5C, NT5M; 5'-nucleotidase: NT5E.
- Xanthosine <=> Xanthine. Xanthosine + Orthophosphate <=> Xanthine + alpha-D-Ribose 1-phosphate (R02297, EC 2.4.2.1). Catalysed by purine-nucleoside phosphorylase: PNP.
- 1-Methylxanthine <=> 1,7-Dimethylxanthine. 1,7-Dimethylxanthine <=> 1-Methylxanthine (R07943, EC 1.14.14.1). Catalysed by cytochrome P450 family 1 subfamily A2: 114492026.
- 1,7-Dimethylxanthine <=> 5-Acetylamino-6-formylamino-3-methyluracil (R07940, EC 2.3.1.5). Catalysed by arylamine N-acetyltransferase: 114508650, 114508709.
- 1,7-Dimethylxanthine <=> 1,7-Dimethyluric acid (R07945, EC 1.14.14.1). Catalysed by cytochrome P450 family 1 subfamily A2: 114492026.
- 1,7-Dimethylxanthine <=> 1,7-Dimethyluric acid. 1,7-Dimethylxanthine + Oxygen + H2O <=> 1,7-Dimethyluric acid + Hydrogen peroxide (R07977, EC 1.17.3.2). Catalysed by xanthine dehydrogenase/oxidase: XDH.
- dGTP <=> dGMP. dGTP + H2O <=> dGMP + Diphosphate (R01855, EC 3.6.1.-). Catalysed by XTP/dITP diphosphohydrolase: ITPA (114506454).
- Deoxyguanosine <=> dGMP. ATP + Deoxyguanosine <=> ADP + dGMP (R01967, EC 2.7.1.113). Catalysed by deoxycitidine/deoxyadenosine/deoxyguanosine kinase: DCK (114492299); deoxyguanosine kinase: DGUOK (114500695).
- Deoxyguanosine <=> dGMP. dGMP + H2O <=> Deoxyguanosine + Orthophosphate (R01968, EC 3.1.3.5, 3.1.3.89). Catalysed by 5'-nucleotidase: NT5C2, NT5C1A, NT5C1B, NT5C, NT5M; 5'-deoxynucleotidase: HDDC2 (114494624); 5'-nucleotidase: NT5E.
- Deoxyguanosine <=> Guanine. Deoxyguanosine + Orthophosphate <=> Guanine + 2-Deoxy-D-ribose 1-phosphate (R01969, EC 2.4.2.1). Catalysed by purine-nucleoside phosphorylase: PNP.
- Dihydrofolate <=> Folate. Dihydrofolate + NAD+ <=> Folate + NADH + H+ (R02235, EC 1.5.1.3). Catalysed by dihydrofolate reductase: DHFR.
- Folate <=> Tetrahydrofolate. Tetrahydrofolate + 2 NAD+ <=> Folate + 2 NADH + 2 H+ (R00937, EC 1.5.1.3). Catalysed by dihydrofolate reductase: DHFR.
- Tetrahydrofolate <=> 10-Formyltetrahydrofolate. 10-Formyltetrahydrofolate + NADP+ + H2O <=> Tetrahydrofolate + CO2 + NADPH + H+ (R00941, EC 1.5.1.6). Catalysed by formyltetrahydrofolate dehydrogenase: ALDH1L1 (114506345), ALDH1L2 (114514058).
- 5,10-Methylenetetrahydrofolate <=> 5-Methyltetrahydrofolate. 5-Methyltetrahydrofolate + NADP+ <=> 5,10-Methylenetetrahydrofolate + NADPH + H+ (R01224, EC 1.5.1.53). Catalysed by methylenetetrahydrofolate reductase (NADPH): MTHFR (114496601).
- Tetrahydrofolate <=> Folinic acid. Folinic acid + L-Glutamate <=> Tetrahydrofolate + N-Formyl-L-glutamate (R03189, EC 2.1.2.5). Catalysed by glutamate formiminotransferase / formiminotetrahydrofolate cyclodeaminase: FTCD.
- Folinic acid <=> 5,10-Methenyltetrahydrofolate. ATP + Folinic acid + H+ <=> ADP + Orthophosphate + 5,10-Methenyltetrahydrofolate (R02301, EC 6.3.3.2). Catalysed by 5-formyltetrahydrofolate cyclo-ligase: MTHFS (114488598).
- 5,10-Methenyltetrahydrofolate <=> 5-Formiminotetrahydrofolate. 5-Formiminotetrahydrofolate + H+ <=> 5,10-Methenyltetrahydrofolate + Ammonia (R02302, EC 4.3.1.4). Catalysed by glutamate formiminotransferase / formiminotetrahydrofolate cyclodeaminase: FTCD.
- Tetrahydrofolate <=> 10-Formyltetrahydrofolate. L-Methionyl-tRNA + 10-Formyltetrahydrofolate <=> Tetrahydrofolate + N-Formylmethionyl-tRNA (R03940, EC 2.1.2.9). Catalysed by methionyl-tRNA formyltransferase: MTFMT (114492438).
- Tetrahydrofolate <=> 5,10-Methenyltetrahydrofolate. 5'-Phosphoribosylglycinamide + 5,10-Methenyltetrahydrofolate + H2O <=> 5'-Phosphoribosyl-N-formylglycinamide + Tetrahydrofolate (R04326, EC 2.1.2.2). Catalysed by phosphoribosylamine--glycine ligase / phosphoribosylglycinamide formyltransferase / phosphoribosylformylglycinamidine cyclo-ligase: GART.
- Folate <=> Tetrahydrofolate. Tetrahydrofolate + 2 NADP+ <=> Folate + 2 NADPH + 2 H+ (R00940, EC 1.5.1.3). Catalysed by dihydrofolate reductase: DHFR.
- Dihydrofolate <=> Folate. Dihydrofolate + NADP+ <=> Folate + NADPH + H+ (R02236, EC 1.5.1.3). Catalysed by dihydrofolate reductase: DHFR.
- L-Methionine <=> 4-Methylthio-2-oxobutanoic acid. L-Methionine + H2O + Oxygen <=> 4-Methylthio-2-oxobutanoic acid + Ammonia + Hydrogen peroxide (R00648, EC 1.4.3.2). Catalysed by L-amino-acid oxidase: IL4I1.
- Methanethiol <=> Hydrogen sulfide. Methanethiol + Oxygen + H2O <=> Hydrogen sulfide + Formaldehyde + Hydrogen peroxide (R01851, EC 1.8.3.4). Catalysed by methanethiol oxidase: SELENBP1 (114489194).
- Thiosulfate <=> Sulfite. Thiosulfate + Cyanide ion <=> Sulfite + Thiocyanate (R01931, EC 2.8.1.1). Catalysed by thiosulfate/3-mercaptopyruvate sulfurtransferase: TST, MPST.
- ADP <=> AMP. ADP + H2O <=> AMP + Orthophosphate (R00122, EC 3.6.1.5). Catalysed by apyrase: ENTPD1, ENTPD3, ENTPD8.
- AMP <=> Adenosine. ATP + Adenosine <=> ADP + AMP (R00185, EC 2.7.1.20). Catalysed by adenosine kinase: ADK (114496064).
- Adenosine <=> Adenine. Adenosine + Orthophosphate <=> Adenine + alpha-D-Ribose 1-phosphate (R01561, EC 2.4.2.1). Catalysed by purine-nucleoside phosphorylase: PNP; purine-nucleoside/S-methyl-5'-thioadenosine phosphorylase / adenosine deaminase: LACC1.
- AMP <=> Adenine. AMP + Diphosphate <=> Adenine + 5-Phospho-alpha-D-ribose 1-diphosphate (R00190, EC 2.4.2.7). Catalysed by adenine phosphoribosyltransferase: APRT (114488194).
- P1,P4-Bis(5'-adenosyl)tetraphosphate <=> ATP. P1,P4-Bis(5'-adenosyl)tetraphosphate + H2O <=> ATP + AMP (R00184, EC 3.6.1.17). Catalysed by bis(5'-nucleosidyl)-tetraphosphatase: NUDT2 (114498659).
- ATP <=> AMP. ATP + H2O <=> AMP + Diphosphate (R00087, EC 3.6.1.9). Catalysed by ectonucleotide pyrophosphatase/phosphodiesterase family member 1/3: ENPP1, ENPP3.
- ATP <=> 3',5'-Cyclic AMP. ATP <=> 3',5'-Cyclic AMP + Diphosphate (R00089, EC 4.6.1.1). Catalysed by adenylate cyclase 1: 114490247; adenylate cyclase 2: ADCY2; adenylate cyclase 3: ADCY3; adenylate cyclase 4: ADCY4; adenylate cyclase 5: ADCY5; adenylate cyclase 6: ADCY6; adenylate cyclase 7: ADCY7; adenylate cyclase 8: ADCY8; adenylate cyclase 9: 114503776, ADCY9; adenylate cyclase 10: 114495487, ADCY10.
- 3',5'-Cyclic AMP <=> AMP. 3',5'-Cyclic AMP + H2O <=> AMP (R00191, EC 3.1.4.17, 3.1.4.53). Catalysed by cAMP-specific phosphodiesterase 4: PDE4B (114496787), PDE4D (114499871), PDE4A (114502268), PDE4C (114502560); cGMP-inhibited 3',5'-cyclic phosphodiesterase B: PDE3B; dual 3',5'-cyclic-AMP and -GMP phosphodiesterase 11: PDE11A; calcium/calmodulin-dependent 3',5'-cyclic nucleotide phosphodiesterase: PDE1A, PDE1C, PDE1B; cGMP-dependent 3',5'-cyclic phosphodiesterase: PDE2A; high affinity cAMP-specific 3',5'-cyclic phosphodiesterase 7: PDE7B (114494445), PDE7A (114514465); high affinity cAMP-specific and IBMX-insensitive 3',5'-cyclic phosphodiesterase 8: PDE8A (114488560), PDE8B (114509100); cAMP and cAMP-inhibited cGMP 3',5'-cyclic phosphodiesterase 10: PDE10A; cGMP-inhibited 3',5'-cyclic phosphodiesterase A: PDE3A.
- dATP <=> dADP. dATP + Pyruvate <=> dADP + Phosphoenolpyruvate (R01138, EC 2.7.1.40). Catalysed by pyruvate kinase: PKM; pyruvate kinase isozymes R/L: PKLR.
- dADP <=> dAMP. ATP + dAMP <=> ADP + dADP (R01547, EC 2.7.4.3). Catalysed by adenylate kinase: AK7, AK2, AK5, AK4, AK1, AK8; adenylate kinase: AK6, 114496190; adenylate/nucleoside-diphosphate kinase: AK9.
- dAMP <=> Deoxyadenosine. dAMP + H2O <=> Deoxyadenosine + Orthophosphate (R02088, EC 3.1.3.5, 3.1.3.89). Catalysed by 5'-nucleotidase: NT5C2, NT5C1A, NT5C1B, NT5C, NT5M; 5'-deoxynucleotidase: HDDC2; 5'-nucleotidase: NT5E.
- Deoxyadenosine <=> Deoxyinosine. Deoxyadenosine + H2O <=> Deoxyinosine + Ammonia (R02556, EC 3.5.4.4). Catalysed by adenosine deaminase: ADA; adenosine deaminase CECR1: ADA2.
- Deoxyadenosine <=> Adenine. Deoxyadenosine + Orthophosphate <=> Adenine + 2-Deoxy-D-ribose 1-phosphate (R02557, EC 2.4.2.1). Catalysed by purine-nucleoside phosphorylase: PNP.
- dAMP <=> Deoxyadenosine. ATP + Deoxyadenosine <=> ADP + dAMP (R02089, EC 2.7.1.76). Catalysed by deoxycitidine/deoxyadenosine/deoxyguanosine kinase: DCK.
- Sulfite <=> Sulfate. Sulfite + Oxygen + H2O <=> Sulfate + Hydrogen peroxide (R00533, EC 1.8.3.1). Catalysed by sulfite oxidase: SUOX (114513339).
- Hydrogen sulfide <=> S-Sulfanylglutathione. Hydrogen sulfide + Glutathione + Quinone <=> S-Sulfanylglutathione + Hydroquinone (R11929, EC 1.8.5.8). Catalysed by eukaryotic sulfide quinone oxidoreductase: SQOR (114492424).
- S-Sulfanylglutathione <=> Sulfite. S-Sulfanylglutathione + Oxygen + H2O <=> Glutathione + Sulfite (R08678, EC 1.13.11.18). Catalysed by sulfur dioxygenase: ETHE1 (114510994).
- Cob(I)yrinate a,c diamide <=> Adenosyl cobyrinate a,c diamide. Cob(I)yrinate a,c diamide + ATP <=> Adenosyl cobyrinate a,c diamide + Triphosphate (R05220, EC 2.5.1.17). Catalysed by cob(I)alamin adenosyltransferase: MMAB.
- 1-(5'-Phosphoribosyl)-5-amino-4-imidazolecarboxamide <=> 5-Amino-4-imidazolecarboxyamide. 1-(5'-Phosphoribosyl)-5-amino-4-imidazolecarboxamide + Diphosphate <=> 5-Amino-4-imidazolecarboxyamide + 5-Phospho-alpha-D-ribose 1-diphosphate (R04378, EC 2.4.2.7). Catalysed by adenine phosphoribosyltransferase: APRT.
- Hypoxanthine <=> Deoxyinosine. Deoxyinosine + Orthophosphate <=> Hypoxanthine + 2-Deoxy-D-ribose 1-phosphate (R02748, EC 2.4.2.1). Catalysed by purine-nucleoside phosphorylase: PNP.
- IMP <=> Hypoxanthine. IMP + Diphosphate <=> Hypoxanthine + 5-Phospho-alpha-D-ribose 1-diphosphate (R01132, EC 2.4.2.8). Catalysed by hypoxanthine phosphoribosyltransferase: HPRT1.
- IMP <=> GMP. IMP + Ammonia + NADP+ <=> GMP + NADPH + H+ (R01134, EC 1.7.1.7). Catalysed by GMP reductase: GMPR2 (114492611), GMPR (114497944).
- Dimethylallyl diphosphate <=> tRNA containing 6-isopentenyladenosine. Dimethylallyl diphosphate + tRNA adenine <=> Diphosphate + tRNA containing 6-isopentenyladenosine (R01122, EC 2.5.1.75). Catalysed by tRNA dimethylallyltransferase: TRIT1 (114496746).
- 3-Methyl-2-oxobutanoic acid <=> [Dihydrolipoyllysine-residue (2-methylpropanoyl)transferase] S-(2-methylpropanoyl)dihydrolipoyllysine. 3-Methyl-2-oxobutanoic acid + Enzyme N6-(lipoyl)lysine <=> [Dihydrolipoyllysine-residue (2-methylpropanoyl)transferase] S-(2-methylpropanoyl)dihydrolipoyllysine + CO2 (R01701, EC 1.2.4.4). Catalysed by 2-oxoisovalerate dehydrogenase E1 component subunit alpha: BCKDHA; 2-oxoisovalerate dehydrogenase E1 component subunit beta: BCKDHB.
- 2-Oxobutanoate <=> 2-(alpha-Hydroxypropyl)thiamine diphosphate. 2-Oxobutanoate + Thiamin diphosphate <=> 2-(alpha-Hydroxypropyl)thiamine diphosphate + CO2 (R10996, EC 1.2.4.4). Catalysed by 2-oxoisovalerate dehydrogenase E1 component subunit alpha: BCKDHA; 2-oxoisovalerate dehydrogenase E1 component subunit beta: BCKDHB.
- 2-(alpha-Hydroxypropyl)thiamine diphosphate <=> Enzyme N6-(S-propyldihydrolipoyl)lysine. 2-(alpha-Hydroxypropyl)thiamine diphosphate + Enzyme N6-(lipoyl)lysine <=> Enzyme N6-(S-propyldihydrolipoyl)lysine + Thiamin diphosphate (R10997, EC 1.2.4.4). Catalysed by 2-oxoisovalerate dehydrogenase E1 component subunit alpha: BCKDHA; 2-oxoisovalerate dehydrogenase E1 component subunit beta: BCKDHB.
- (S)-3-Methyl-2-oxopentanoic acid <=> [Dihydrolipoyllysine-residue (2-methylpropanoyl)transferase] S-(2-methylbutanoyl)dihydrolipoyllysine. (S)-3-Methyl-2-oxopentanoic acid + Enzyme N6-(lipoyl)lysine <=> [Dihydrolipoyllysine-residue (2-methylpropanoyl)transferase] S-(2-methylbutanoyl)dihydrolipoyllysine + CO2 (R04225, EC 1.2.4.4). Catalysed by 2-oxoisovalerate dehydrogenase E1 component subunit alpha: BCKDHA; 2-oxoisovalerate dehydrogenase E1 component subunit beta: BCKDHB.
- (S)-2-Methylbutanoyl-CoA <=> [Dihydrolipoyllysine-residue (2-methylpropanoyl)transferase] S-(2-methylbutanoyl)dihydrolipoyllysine. (S)-2-Methylbutanoyl-CoA + Enzyme N6-(dihydrolipoyl)lysine <=> CoA + [Dihydrolipoyllysine-residue (2-methylpropanoyl)transferase] S-(2-methylbutanoyl)dihydrolipoyllysine (R03174, EC 2.3.1.168). Catalysed by 2-oxoisovalerate dehydrogenase E2 component (dihydrolipoyl transacylase): DBT.
- D-Fructose <=> D-Fructose 6-phosphate. ATP + D-Fructose <=> ADP + D-Fructose 6-phosphate (R00760, EC 2.7.1.1). Catalysed by hexokinase: HK1, HKDC1, HK2, HK3.
- D-Fructose <=> D-Fructose 1-phosphate. ATP + D-Fructose <=> ADP + D-Fructose 1-phosphate (R00866, EC 2.7.1.3). Catalysed by ketohexokinase: KHK (114500763).
- D-Fructose 1-phosphate <=> Glycerone phosphate. D-Fructose 1-phosphate <=> Glycerone phosphate + D-Glyceraldehyde (R02568, EC 4.1.2.13). Catalysed by fructose-bisphosphate aldolase, class I: ALDOA, ALDOC, ALDOB.
- alpha-D-Glucose <=> beta-D-Glucose (R01602, EC 5.1.3.3). Catalysed by aldose 1-epimerase: GALM.
- beta-D-Glucose <=> beta-D-Glucose 6-phosphate. ATP + beta-D-Glucose <=> ADP + beta-D-Glucose 6-phosphate (R01600, EC 2.7.1.1, 2.7.1.2). Catalysed by hexokinase: HK1, HKDC1, HK2, HK3; glucokinase: GCK.
- beta-D-Glucose <=> beta-D-Glucose 6-phosphate. beta-D-Glucose + ADP <=> beta-D-Glucose 6-phosphate + AMP (R09086, EC 2.7.1.147). Catalysed by ADP-dependent glucokinase: ADPGK.
- alpha-D-Glucose <=> Dextrin. Dextrin + H2O <=> D-Glucose + Dextrin (R01791, EC 3.2.1.10, 3.2.1.3). Catalysed by sucrase-isomaltase: SI (114490799); maltase-glucoamylase: MGAM (114507354), MGAM2 (118497205).
- alpha-D-Glucose 6-phosphate <=> alpha-D-Glucose. alpha-D-Glucose 6-phosphate + H2O <=> alpha-D-Glucose + Orthophosphate (R01788, EC 3.1.3.9). Catalysed by glucose-6-phosphatase: G6PC2 (114495657), G6PC3 (114503171), G6PC1 (114503377).
- (Man)1 (Ser/Thr)1 <=> (GlcNAc)1 (Man)1 (Ser/Thr)1. UDP-N-acetyl-D-glucosamine + G13027 <=> UDP + G13026 (R07619, EC 2.4.1.-). Catalysed by beta-1,2-N-acetylglucosaminyltransferase: POMGNT1 (114496398).
- (GlcNAc)1 (Man)1 (Ser/Thr)1 <=> (GlcNAc)2 (Man)1 (Ser/Thr)1. UDP-N-acetyl-D-glucosamine + G13026 <=> UDP + G13028 (R07621, EC 2.4.1.-). Catalysed by mannosyl alpha-1,6-glycoprotein beta-1,6-N-acetyl-glucosaminyltransferase, isozyme B: MGAT5B.
- CTP <=> CMP. CTP + H2O <=> CMP + Diphosphate (R00515, EC 3.6.1.9, 3.6.1.-). Catalysed by ectonucleotide pyrophosphatase/phosphodiesterase family member 1/3: ENPP1, ENPP3; putative bifunctional nucleoside triphosphate pyrophosphatase / methyltransferase: 114489885.
- CMP <=> Cytidine. CMP + H2O <=> Cytidine + Orthophosphate (R00511, EC 3.1.3.5, 3.1.3.91). Catalysed by 5'-nucleotidase: NT5C2, NT5C1A, NT5C1B, NT5C, NT5M; 5'-nucleotidase: NT5E; 7-methylguanosine nucleotidase: 114494366, NT5C3B (114503071), NT5C3A (114507815).
- Cytidine <=> Uridine. Cytidine + H2O <=> Uridine + Ammonia (R01878, EC 3.5.4.5). Catalysed by cytidine deaminase: CDA (114498007); cytidine deaminase: CDADC1 (114508549).
- Malonate <=> Malonyl-CoA. ATP + Malonate + CoA <=> AMP + Diphosphate + Malonyl-CoA (R12300, EC 6.2.1.76, 6.2.1.-). Catalysed by malonyl-CoA/methylmalonyl-CoA synthetase: ACSF3.
- CMP <=> Cytidine. ATP + Cytidine <=> ADP + CMP (R00513, EC 2.7.1.48). Catalysed by uridine kinase: 114504959, UCK1 (114505952), UCKL1 (114506940), UCK2 (114512009).
- CMP <=> Cytidine. UTP + Cytidine <=> UDP + CMP (R00516). Catalysed by uridine kinase: 114504959, UCK1, UCKL1, UCK2.
- CMP <=> Cytidine. GTP + Cytidine <=> GDP + CMP (R00517, EC 2.7.1.48). Catalysed by uridine kinase: 114504959, UCK1, UCKL1, UCK2.
- CMP <=> Cytidine. dATP + Cytidine <=> dADP + CMP (R01548). Catalysed by uridine kinase: 114504959, UCK1, UCKL1, UCK2.
- CMP <=> Cytidine. dGTP + Cytidine <=> dGDP + CMP (R02091). Catalysed by uridine kinase: 114504959, UCK1, UCKL1, UCK2.
- CMP <=> Cytidine. dCTP + Cytidine <=> dCDP + CMP (R02371). Catalysed by uridine kinase: 114504959, UCK1, UCKL1, UCK2.
- CMP <=> Cytidine. dUTP + Cytidine <=> dUDP + CMP (R02372). Catalysed by uridine kinase: 114504959, UCK1, UCKL1, UCK2.
- CTP <=> CDP. CTP + H2O <=> CDP + Orthophosphate (R00569, EC 3.6.1.5). Catalysed by apyrase: ENTPD1, ENTPD3, ENTPD8.
- CDP <=> CMP. ATP + CMP <=> ADP + CDP (R00512, EC 2.7.4.14). Catalysed by UMP-CMP kinase: CMPK1; UMP-CMP kinase 2, mitochondrial: CMPK2.
- CDP <=> CMP. CDP + H2O <=> CMP + Orthophosphate (R00514, EC 3.6.1.5). Catalysed by apyrase: ENTPD1, ENTPD3, ENTPD8.
- dCTP <=> dCMP. dCTP + H2O <=> dCMP + Diphosphate (R01668, EC 3.6.1.12). Catalysed by dCTP diphosphatase: DCTPP1 (114499420), 114506604.
- UTP <=> UDP. UTP + H2O <=> UDP + Orthophosphate (R00159, EC 3.6.1.5). Catalysed by apyrase: ENTPD1, ENTPD3, ENTPD8.
- dUDP <=> dUMP. ATP + dUMP <=> ADP + dUDP (R02098, EC 2.7.4.9). Catalysed by dTMP kinase: DTYMK.
- dUMP <=> dCMP. dCMP + H2O <=> dUMP + Ammonia (R01663, EC 3.5.4.12). Catalysed by dCMP deaminase: DCTD (114508679).
- L-Lysine + Biotin <=> Biocytin. Biocytin + H2O <=> Biotin + L-Lysine (R01077, EC 3.5.1.12). Catalysed by biotinidase: BTD (114502076).
- D-Proline <=> 1-Pyrroline-2-carboxylate. D-Proline + Oxygen <=> 1-Pyrroline-2-carboxylate + Hydrogen peroxide (R02894, EC 1.4.3.3). Catalysed by D-amino-acid oxidase: DAO.
- Cadaverine <=> 5-Aminopentanal. Cadaverine + H2O + Oxygen <=> 5-Aminopentanal + Ammonia + Hydrogen peroxide (R06740, EC 1.4.3.21). Catalysed by primary-amine oxidase: 114502841.
- (S)-2,3,4,5-Tetrahydropyridine-2-carboxylate <=> L-Pipecolate. L-Pipecolate + Oxygen <=> (S)-2,3,4,5-Tetrahydropyridine-2-carboxylate + Hydrogen peroxide (R02204, EC 1.5.3.7). Catalysed by sarcosine oxidase / L-pipecolate oxidase: PIPOX.
- L-Serine <=> D-Serine (R00589, EC 5.1.1.18). Catalysed by serine racemase: SRR (114502285).
- L-Serine <=> Dehydroalanine. L-Serine <=> Dehydroalanine + H2O (R00590, EC 4.3.1.17). Catalysed by L-serine/L-threonine ammonia-lyase: SDS, SDSL.
- L-Serine <=> L-Cysteine. L-Serine + Hydrogen sulfide <=> L-Cysteine + H2O (R00891, EC 4.2.1.22). Catalysed by cystathionine beta-synthase: CBS.
- L-Serine <=> 5,10-Methylenetetrahydromethanopterin. L-Serine + 5,6,7,8-Tetrahydromethanopterin <=> 5,10-Methylenetetrahydromethanopterin + Glycine + H2O (R09099, EC 2.1.2.1). Catalysed by glycine hydroxymethyltransferase: SHMT2, SHMT1.
- Chitin <=> N-Acetyl-D-glucosamine. Chitin + H2O <=> N-Acetyl-D-glucosamine + Chitin (R01206, EC 3.2.1.14). Catalysed by chitinase: 114488977, 114488983, CHIT1 (114515366).
- N-Acetyl-D-glucosamine <=> N-Acetyl-D-mannosamine (R01207, EC 5.1.3.8). Catalysed by N-acylglucosamine 2-epimerase: RENBP (114505727).
- Chitin <=> Chitobiose. Chitin + H2O <=> Chitobiose + Chitin (R02334, EC 3.2.1.14). Catalysed by chitinase: 114488977, 114488983, CHIT1.
- Chitobiose <=> N-Acetyl-D-glucosamine. Chitobiose + H2O <=> 2 N-Acetyl-D-glucosamine (R00022, EC 3.2.1.52). Catalysed by hexosaminidase: HEXB, HEXA.
- Uroporphyrinogen I <=> Coproporphyrinogen I. Uroporphyrinogen I <=> Coproporphyrinogen I + 4 CO2 (R04972, EC 4.1.1.37). Catalysed by uroporphyrinogen decarboxylase: UROD.
- Heme <=> Biliverdin. Heme + 3 [Reduced NADPH---hemoprotein reductase] + 3 Oxygen <=> Biliverdin + CO + Fe2+ + 3 [Oxidized NADPH---hemoprotein reductase] + 3 H2O (R00311, EC 1.14.14.18). Catalysed by heme oxygenase 1: HMOX1 (114513552); heme oxygenase 2: HMOX2 (114500230).
- Heme <=> Cytochrome c. Cytochrome c <=> Apocytochrome c + Heme (R02480, EC 4.4.1.17). Catalysed by cytochrome c heme-lyase: 114505039.
- Heme <=> Heme O. Heme + H2O + trans,trans-Farnesyl diphosphate <=> Heme O + Diphosphate (R07411, EC 2.5.1.141). Catalysed by heme o synthase: 114515208.
- Heme O <=> Heme A. Heme O + H2O + 2 Acceptor <=> Heme A + 2 Reduced acceptor (R07412, EC 1.17.99.9). Catalysed by heme a synthase: COX15 (114497930).
- L-Proline <=> Hydroxyproline. L-Proline + 2-Oxoglutarate + Oxygen <=> Hydroxyproline + Succinate + CO2 (R01252, EC 1.14.11.2). Catalysed by prolyl 4-hydroxylase: P4HA1 (114496567), P4HA3 (114500026), P4HA2 (114509975).
- Hydroxyproline <=> L-1-Pyrroline-3-hydroxy-5-carboxylate. Hydroxyproline + NAD+ <=> L-1-Pyrroline-3-hydroxy-5-carboxylate + NADH + H+ (R03291, EC 1.5.1.2). Catalysed by pyrroline-5-carboxylate reductase: PYCR1, PYCR2, PYCR3.
- Hydroxyproline <=> L-1-Pyrroline-3-hydroxy-5-carboxylate. Hydroxyproline + NADP+ <=> L-1-Pyrroline-3-hydroxy-5-carboxylate + NADPH + H+ (R03293, EC 1.5.1.2). Catalysed by pyrroline-5-carboxylate reductase: PYCR1, PYCR2, PYCR3.
- Hydroxyproline <=> L-1-Pyrroline-3-hydroxy-5-carboxylate. Hydroxyproline + Quinone <=> L-1-Pyrroline-3-hydroxy-5-carboxylate + Hydroquinone (R03295, EC 1.5.5.3). Catalysed by hydroxyproline dehydrogenase: PRODH2 (114511204).
- alpha-D-Ribose 1-phosphate <=> D-Ribose 5-phosphate (R01057, EC 5.4.2.2, 5.4.2.7). Catalysed by phosphoglucomutase: PGM1; phosphoglucomutase / phosphopentomutase: PGM2.

Name of this pathway: Metabolic pathways - Phyllostomus discolor (pale spear-nosed bat)
KEGG pathway pdic01100
